Citrate cycle (TCA cycle) in Saccharomyces cerevisiae
Subsystem of Lahtvee2016 - Automatically generated model for S. cerevisiae - temp33_2 (BioModels MODEL1511100023), a genome-scale metabolic model of Saccharomyces cerevisiae. It holds 10 reactions.

reaction | equation | compartment | EC | gene rule | PMID
Isocitrate dehydrogenase [NADP], cytoplasmic | NADP(+) + isocitrate → NADPH + oxalosuccinate | cytosol | 1.1.1.42 | - | -
Isocitrate dehydrogenase [NADP], cytoplasmic | oxalosuccinate → 2-oxoglutarate + CO2 | cytosol | 1.1.1.42 | - | -
Aconitate hydratase, mitochondrial | isocitrate ⇌ H2O + cis-aconitate | mitochondria | 4.2.1.3 | - | -
Aconitate hydratase, mitochondrial | citrate ⇌ H2O + cis-aconitate | mitochondria | 4.2.1.3 | - | -
Citrate synthase, mitochondrial | acetyl-CoA + oxaloacetate + H2O → CoA + citrate | mitochondria | 2.3.3.1 | - | -
Isocitrate dehydrogenase [NAD] subunit 1, mitochondrial | NAD(+) + isocitrate → NADH + 2-oxoglutarate + CO2 | mitochondria | 1.1.1.41 | - | -
Alpha-ketoglutarate dehydrogenase | NAD(+) + CoA + 2-oxoglutarate → NADH + succinyl-CoA + CO2 | mitochondria | 1.2.4.2 | - | -
Succinyl-CoA ligase [ADP-forming] subunit beta, mitochondrial | ATP + CoA + succinate ⇌ ADP + succinyl-CoA + phosphate | mitochondria | 6.2.1.5 | - | -
Isocitrate dehydrogenase [NADP], mitochondrial | NADP(+) + isocitrate → NADPH + oxalosuccinate | mitochondria | 1.1.1.42 | - | -
Isocitrate dehydrogenase [NADP], mitochondrial | oxalosuccinate → 2-oxoglutarate + CO2 | mitochondria | 1.1.1.42 | - | -